Glycosaminoglycan degradation in Lactobacillus casei (strain Zhang)
Subsystem of Path2Models BMID000000141192, a genome-scale metabolic model of Lactobacillus casei (strain Zhang). It holds 2 reactions and 1 gene.
The model assigns no subsystems; reactions are grouped by the KEGG pathway of their KEGG reaction, so a group may be only a fragment of its pathway. Arrows are two-way because the pipeline did not curate directions.

1. R07809_c (MNXR17571_i), EC 3.2.1.52
   H2O + MNXM9280 <-> N-acetyl-D-galactosamine + MNXM9325  (intracellular)
   Genes: LCAZH_0311

2. R07810_c (MNXR17572_i), EC 3.2.1.52
   H2O + MNXM7904 <-> N-acetyl-D-galactosamine + MNXM9325  (intracellular)
   Genes: LCAZH_0311